One subsystem of AraRoot (ssbio/AraRoot), a genome-scale metabolic model of Arabidopsis thaliana: 12 reactions and 9 genes.
The model file names no subsystems; reactions are grouped by the subsystem or pathway that their identifiers have in BiGG, VMH, KEGG or MetaCyc, so a group may be only a fragment of its pathway.

reaction | equation | compartment | EC | gene rule | PMID
alpha-D-Glucose aldose-ketose-isomerase | ALPHA-D-GLUCOSE ⇌ D-Fructose | cytosol | - | AT5G57655 | -
alpha-D-Glucose aldose-ketose-isomerase | ALPHA-D-GLUCOSE ⇌ D-Fructose | compartment p | - | AT5G57655 | -
ATP:D-glucose 6-phosphotransferase | ATP + D-Mannose → ADP + D-mannose-6-phosphate + H+ | cytosol | - | HXK3 or HKL1 or HXK2 or ATHXK4 or HXK1 or HKL3 | -
D-Mannose 6-phosphate 1,6-phosphomutase | D-mannose-6-phosphate → D-Mannose1-phosphate | cytosol | - | PMM | -
GDP:D-mannose-1-phosphate guanylyltransferase | D-Mannose1-phosphate + GDP → GDP-mannose + Phosphate | cytosol | - | - | -
GDPmannose 4,6-hydro-lyase | GDP-mannose → H2O + GDP-4-dehydro-D-rhamnose | cytosol | - | - | -
GDP-L-fucose:NADP+ 4-oxidoreductase (3,5-epimerizing) | H+ + NADPH + GDP-4-dehydro-D-rhamnose → NADP + GDP-L-fucose | cytosol | - | - | -
D-Mannose 6-phosphate 1,6-phosphomutase | D-mannose-6-phosphate → D-Mannose1-phosphate | compartment p | - | PMM | -
D-mannose-6-phosphate aldose-ketose-isomerase | D-mannose-6-phosphate ⇌ D-fructose-6-phosphate | compartment p | - | - | -
GTP:L-fucose-1-phosphate guanylyltransferase | L-Fucose 1-phosphate + GTP → GDP-L-fucose + PPi | cytosol | - | FKGP | -
D-Mannitol-1-phosphate phosphohydrolase | 1-O-phosphonato-D-mannitol + H2O → D-Mannitol + Phosphate | cytosol | - | - | -
ATP:D-fructose-6-phosphate 2-phosphotransferase | D-fructose-6-phosphate + ATP ⇌ D-Fructose 2,6-bisphosphate + ADP | cytosol | - | - | -

Genes: AT5G57655, HXK3, HKL1, HXK2, ATHXK4, HXK1, HKL3, PMM, FKGP

Subsystem: Fructose and mannose metabolism